A KEGG organism pathway
Organism: Thalassotalea sp. LPB0316 (Prokaryotes > Bacteria > other Gammaproteobacteria > Thalassotalea)
Derived from the reference map by orthology, which does not show that the pathway is active here.

Reactions:
- dTDP-glucose => dTDP-4-oxo-6-deoxy-D-glucose. dTDP-glucose <=> dTDP-4-oxo-6-deoxy-D-glucose + H2O (R06513, EC 4.2.1.46). Catalysed by dTDP-glucose 4,6-dehydratase: rfbB (LP316_08575).
- D-Glucose 1-phosphate <=> D-Glucose 6-phosphate (R08639, EC 5.4.2.2). Catalysed by phosphoglucomutase: LP316_08150.
- 1D-myo-Inositol 3-phosphate => myo-Inositol. 1D-myo-Inositol 3-phosphate + H2O <=> myo-Inositol + Orthophosphate (R01187, EC 3.1.3.25). Catalysed by myo-inositol-1(or 4)-monophosphatase: suhB (LP316_14040).
- D-Glucose => D-Glucose 6-phosphate. ATP + D-Glucose <=> ADP + D-Glucose 6-phosphate (R00299, EC 2.7.1.2). Catalysed by glucokinase: LP316_11105.

This pathway is Streptomycin biosynthesis - Thalassotalea sp. LPB0316.
KEGG pathway thab00521
Class: Metabolism > Biosynthesis of other secondary metabolites

Streptomycin is an aminocyclitol-aminoglycoside antibiotic produced by Streptomyces griseus. Streptomycin consists of aminocyclitol (streptidine), 6-deoxyhexose (streptose), and N-methyl-L-glucosamine moieties, which are formed by independent biosynthetic pathways. All of the moieties are derived from D-glucose. The streptidine moiety is synthesized via myo-inositol, which is then oxidized at C-1 and transaminated to give scyllo-inosamine. After phosphorylation, the compound is transamidinated by arginine. The same procedure is repeated at the C-3 position. The streptose moiety is made from D-glucose via a dTDP-glucose pathway. The exact biosynthetic route for the N-methyl-L-glucosamine moiety is unknown, though the biosynthetic gene cluster have been proposed.
